One subsystem of Escherichia coli str. K-12 substr. MG1655 merged with RP_model_1_1 (brsynth/rptools), a genome-scale metabolic model of Escherichia coli K-12: 6 reactions and 9 genes.
The model file names no subsystems; reactions are grouped by the subsystem or pathway that their identifiers have in BiGG, VMH, KEGG or MetaCyc, so a group may be only a fragment of its pathway.

1. R435A649E, EC 5.4.2.11, 5.4.2.12
   3-phospho-D-glycerate <-> 2-phospho-D-glycerate  (cytoplasm)
   Genes: GPMA_ECOLI or GPMB_ECOLI or GPMI_ECOLI

2. RD3DAA704, EC 4.2.1.11
   2-phospho-D-glycerate <-> H2O + phosphoenolpyruvate  (cytoplasm)
   Genes: ENO_ECOLI

3. RC978DBA, EC 2.7.1.40
   H(+) + ADP + phosphoenolpyruvate -> pyruvate + ATP  (cytoplasm)
   Genes: KPYK1_ECOLI or KPYK2_ECOLI

4. RFDE90BF1, EC 2.7.2.3
   3-phospho-D-glycerate + ATP <-> 3-phospho-D-glyceroyl phosphate + ADP  (cytoplasm)
   Genes: PGK_ECOLI

5. R95BAE1CE, EC 1.2.1.12, 1.2.1.59
   H(+) + NADH + 3-phospho-D-glyceroyl phosphate <-> D-glyceraldehyde 3-phosphate + NAD(+) + phosphate  (cytoplasm)
   Genes: G3P1_ECOLI

6. R9FED80B1, EC 5.3.1.1
   D-glyceraldehyde 3-phosphate <-> dihydroxyacetone phosphate  (cytoplasm)
   Genes: TPIS_ECOLI

Genes: GPMA_ECOLI, GPMB_ECOLI, GPMI_ECOLI, G3P1_ECOLI, TPIS_ECOLI, KPYK1_ECOLI, KPYK2_ECOLI, ENO_ECOLI, PGK_ECOLI

Subsystem: metacyc:glycolysis III (from glucose)